One subsystem of modelKMX_Glucoseoxidase (edkerk/pcSecYeastSpecies), a genome-scale metabolic model of an organism or community that the file does not name: 21477 reactions and 269 genes (part 93 of 103).
The model file names no subsystems; reactions are grouped by the subsystem or pathway that their identifiers have in BiGG, VMH, KEGG or MetaCyc, so a group may be only a fragment of its pathway.

reaction | equation | compartment | EC | gene rule | PMID
symport: beta-D-glucose, H+ [e]<=>[c] | H+ [extracellular] + beta-D-glucose [extracellular] => H+ [cytoplasm] + beta-D-glucose [cytoplasm] | several | - | KLMA_20580 | -
symport: beta-D-glucose, H+ [e]<=>[c] | H+ [cytoplasm] + beta-D-glucose [cytoplasm] => H+ [extracellular] + beta-D-glucose [extracellular] | several | - | KLMA_20580 | -
symport: beta-D-glucose, H+ [e]<=>[c] | H+ [extracellular] + beta-D-glucose [extracellular] => H+ [cytoplasm] + beta-D-glucose [cytoplasm] | several | - | KLMA_70050 | -
symport: beta-D-glucose, H+ [e]<=>[c] | H+ [cytoplasm] + beta-D-glucose [cytoplasm] => H+ [extracellular] + beta-D-glucose [extracellular] | several | - | KLMA_70050 | -
symport: beta-D-glucose, H+ [e]<=>[c] | H+ [extracellular] + beta-D-glucose [extracellular] => H+ [cytoplasm] + beta-D-glucose [cytoplasm] | several | - | KLMA_20830 | -
symport: beta-D-glucose, H+ [e]<=>[c] | H+ [cytoplasm] + beta-D-glucose [cytoplasm] => H+ [extracellular] + beta-D-glucose [extracellular] | several | - | KLMA_20830 | -
symport: beta-D-glucose, H+ [e]<=>[c] | H+ [extracellular] + beta-D-glucose [extracellular] => H+ [cytoplasm] + beta-D-glucose [cytoplasm] | several | - | KLMA_30010 | -
symport: beta-D-glucose, H+ [e]<=>[c] | H+ [cytoplasm] + beta-D-glucose [cytoplasm] => H+ [extracellular] + beta-D-glucose [extracellular] | several | - | KLMA_30010 | -
symport: beta-D-glucose, H+ [e]<=>[c] | H+ [extracellular] + beta-D-glucose [extracellular] => H+ [cytoplasm] + beta-D-glucose [cytoplasm] | several | - | KLMA_30728 | -
symport: beta-D-glucose, H+ [e]<=>[c] | H+ [cytoplasm] + beta-D-glucose [cytoplasm] => H+ [extracellular] + beta-D-glucose [extracellular] | several | - | KLMA_30728 | -
symport: beta-D-glucose, H+ [e]<=>[c] | H+ [extracellular] + beta-D-glucose [extracellular] => H+ [cytoplasm] + beta-D-glucose [cytoplasm] | several | - | KLMA_80005 | -
symport: beta-D-glucose, H+ [e]<=>[c] | H+ [cytoplasm] + beta-D-glucose [cytoplasm] => H+ [extracellular] + beta-D-glucose [extracellular] | several | - | KLMA_80005 | -
symport: beta-D-glucose, H+ [e]<=>[c] | H+ [extracellular] + beta-D-glucose [extracellular] => H+ [cytoplasm] + beta-D-glucose [cytoplasm] | several | - | KLMA_20638 | -
symport: beta-D-glucose, H+ [e]<=>[c] | H+ [cytoplasm] + beta-D-glucose [cytoplasm] => H+ [extracellular] + beta-D-glucose [extracellular] | several | - | KLMA_20638 | -
symport: beta-D-glucose, H+ [e]<=>[c] | H+ [extracellular] + beta-D-glucose [extracellular] => H+ [cytoplasm] + beta-D-glucose [cytoplasm] | several | - | KLMA_50363 | -
symport: beta-D-glucose, H+ [e]<=>[c] | H+ [cytoplasm] + beta-D-glucose [cytoplasm] => H+ [extracellular] + beta-D-glucose [extracellular] | several | - | KLMA_50363 | -
symport: beta-D-glucose, H+ [e]<=>[c] | H+ [extracellular] + beta-D-glucose [extracellular] => H+ [cytoplasm] + beta-D-glucose [cytoplasm] | several | - | KLMA_10545 | -
symport: beta-D-glucose, H+ [e]<=>[c] | H+ [cytoplasm] + beta-D-glucose [cytoplasm] => H+ [extracellular] + beta-D-glucose [extracellular] | several | - | KLMA_10545 | -
symport: beta-D-glucose, H+ [e]<=>[c] | H+ [extracellular] + beta-D-glucose [extracellular] => H+ [cytoplasm] + beta-D-glucose [cytoplasm] | several | - | KLMA_50364 | -
symport: beta-D-glucose, H+ [e]<=>[c] | H+ [cytoplasm] + beta-D-glucose [cytoplasm] => H+ [extracellular] + beta-D-glucose [extracellular] | several | - | KLMA_50364 | -
symport: beta-D-glucose, H+ [e]<=>[c] | H+ [extracellular] + beta-D-glucose [extracellular] => H+ [cytoplasm] + beta-D-glucose [cytoplasm] | several | - | KLMA_60507 | -
symport: beta-D-glucose, H+ [e]<=>[c] | H+ [cytoplasm] + beta-D-glucose [cytoplasm] => H+ [extracellular] + beta-D-glucose [extracellular] | several | - | KLMA_60507 | -
symport: beta-D-glucose, H+ [e]<=>[c] | H+ [extracellular] + beta-D-glucose [extracellular] => H+ [cytoplasm] + beta-D-glucose [cytoplasm] | several | - | KLMA_30607 | -
symport: beta-D-glucose, H+ [e]<=>[c] | H+ [cytoplasm] + beta-D-glucose [cytoplasm] => H+ [extracellular] + beta-D-glucose [extracellular] | several | - | KLMA_30607 | -
symport: beta-D-glucose, H+ [e]<=>[c] | H+ [extracellular] + beta-D-glucose [extracellular] => H+ [cytoplasm] + beta-D-glucose [cytoplasm] | several | - | KLMA_60180 | -
symport: beta-D-glucose, H+ [e]<=>[c] | H+ [cytoplasm] + beta-D-glucose [cytoplasm] => H+ [extracellular] + beta-D-glucose [extracellular] | several | - | KLMA_60180 | -
symport: beta-D-glucose, H+ [e]<=>[c] | H+ [extracellular] + beta-D-glucose [extracellular] => H+ [cytoplasm] + beta-D-glucose [cytoplasm] | several | - | KLMA_70145 | -
symport: beta-D-glucose, H+ [e]<=>[c] | H+ [cytoplasm] + beta-D-glucose [cytoplasm] => H+ [extracellular] + beta-D-glucose [extracellular] | several | - | KLMA_70145 | -
symport: beta-D-glucose, H+ [e]<=>[c] | H+ [extracellular] + beta-D-glucose [extracellular] => H+ [cytoplasm] + beta-D-glucose [cytoplasm] | several | - | KLMA_80101 | -
symport: beta-D-glucose, H+ [e]<=>[c] | H+ [cytoplasm] + beta-D-glucose [cytoplasm] => H+ [extracellular] + beta-D-glucose [extracellular] | several | - | KLMA_80101 | -
symport: beta-D-glucose, H+ [e]<=>[c] | H+ [extracellular] + beta-D-glucose [extracellular] => H+ [cytoplasm] + beta-D-glucose [cytoplasm] | several | - | KLMA_10546 | -
symport: beta-D-glucose, H+ [e]<=>[c] | H+ [cytoplasm] + beta-D-glucose [cytoplasm] => H+ [extracellular] + beta-D-glucose [extracellular] | several | - | KLMA_10546 | -
symport: beta-D-glucose, H+ [e]<=>[c] | H+ [extracellular] + beta-D-glucose [extracellular] => H+ [cytoplasm] + beta-D-glucose [cytoplasm] | several | - | KLMA_10547 | -
symport: beta-D-glucose, H+ [e]<=>[c] | H+ [cytoplasm] + beta-D-glucose [cytoplasm] => H+ [extracellular] + beta-D-glucose [extracellular] | several | - | KLMA_10547 | -
symport: beta-D-glucose, H+ [e]<=>[c] | H+ [extracellular] + beta-D-glucose [extracellular] => H+ [cytoplasm] + beta-D-glucose [cytoplasm] | several | - | KLMA_50032 | -
symport: beta-D-glucose, H+ [e]<=>[c] | H+ [cytoplasm] + beta-D-glucose [cytoplasm] => H+ [extracellular] + beta-D-glucose [extracellular] | several | - | KLMA_50032 | -
symport: beta-D-glucose, H+ [e]<=>[c] | H+ [extracellular] + beta-D-glucose [extracellular] => H+ [cytoplasm] + beta-D-glucose [cytoplasm] | several | - | KLMA_80389 | -
symport: beta-D-glucose, H+ [e]<=>[c] | H+ [cytoplasm] + beta-D-glucose [cytoplasm] => H+ [extracellular] + beta-D-glucose [extracellular] | several | - | KLMA_80389 | -
symport: beta-D-glucose, H+ [e]<=>[c] | H+ [extracellular] + beta-D-glucose [extracellular] => H+ [cytoplasm] + beta-D-glucose [cytoplasm] | several | - | KLMA_70003 | -
symport: beta-D-glucose, H+ [e]<=>[c] | H+ [cytoplasm] + beta-D-glucose [cytoplasm] => H+ [extracellular] + beta-D-glucose [extracellular] | several | - | KLMA_70003 | -
symport: beta-D-glucose, H+ [e]<=>[c] | H+ [extracellular] + beta-D-glucose [extracellular] => H+ [cytoplasm] + beta-D-glucose [cytoplasm] | several | - | KLMA_80273 | -
symport: beta-D-glucose, H+ [e]<=>[c] | H+ [cytoplasm] + beta-D-glucose [cytoplasm] => H+ [extracellular] + beta-D-glucose [extracellular] | several | - | KLMA_80273 | -
symport: beta-D-glucose, H+ [e]<=>[c] | H+ [extracellular] + beta-D-glucose [extracellular] => H+ [cytoplasm] + beta-D-glucose [cytoplasm] | several | - | KLMA_50360 | -
symport: beta-D-glucose, H+ [e]<=>[c] | H+ [cytoplasm] + beta-D-glucose [cytoplasm] => H+ [extracellular] + beta-D-glucose [extracellular] | several | - | KLMA_50360 | -
symport: beta-D-glucose, H+ [e]<=>[c] | H+ [extracellular] + beta-D-glucose [extracellular] => H+ [cytoplasm] + beta-D-glucose [cytoplasm] | several | - | KLMA_50361 | -
symport: beta-D-glucose, H+ [e]<=>[c] | H+ [cytoplasm] + beta-D-glucose [cytoplasm] => H+ [extracellular] + beta-D-glucose [extracellular] | several | - | KLMA_50361 | -
diffusion: beta-D-glucose [e]<=>[c] | beta-D-glucose [extracellular] => beta-D-glucose [cytoplasm] | several | - | KLMA_50362 | -
diffusion: beta-D-glucose [e]<=>[c] | beta-D-glucose [cytoplasm] => beta-D-glucose [extracellular] | several | - | KLMA_50362 | -
diffusion: beta-D-glucose [e]<=>[c] | beta-D-glucose [extracellular] => beta-D-glucose [cytoplasm] | several | - | KLMA_20402 | -
diffusion: beta-D-glucose [e]<=>[c] | beta-D-glucose [cytoplasm] => beta-D-glucose [extracellular] | several | - | KLMA_20402 | -
diffusion: beta-D-glucose [e]<=>[c] | beta-D-glucose [extracellular] => beta-D-glucose [cytoplasm] | several | - | KLMA_20580 | -
diffusion: beta-D-glucose [e]<=>[c] | beta-D-glucose [cytoplasm] => beta-D-glucose [extracellular] | several | - | KLMA_20580 | -
diffusion: beta-D-glucose [e]<=>[c] | beta-D-glucose [extracellular] => beta-D-glucose [cytoplasm] | several | - | KLMA_70050 | -
diffusion: beta-D-glucose [e]<=>[c] | beta-D-glucose [cytoplasm] => beta-D-glucose [extracellular] | several | - | KLMA_70050 | -
diffusion: beta-D-glucose [e]<=>[c] | beta-D-glucose [extracellular] => beta-D-glucose [cytoplasm] | several | - | KLMA_20830 | -
diffusion: beta-D-glucose [e]<=>[c] | beta-D-glucose [cytoplasm] => beta-D-glucose [extracellular] | several | - | KLMA_20830 | -
diffusion: beta-D-glucose [e]<=>[c] | beta-D-glucose [extracellular] => beta-D-glucose [cytoplasm] | several | - | KLMA_30010 | -
diffusion: beta-D-glucose [e]<=>[c] | beta-D-glucose [cytoplasm] => beta-D-glucose [extracellular] | several | - | KLMA_30010 | -
diffusion: beta-D-glucose [e]<=>[c] | beta-D-glucose [extracellular] => beta-D-glucose [cytoplasm] | several | - | KLMA_30728 | -
diffusion: beta-D-glucose [e]<=>[c] | beta-D-glucose [cytoplasm] => beta-D-glucose [extracellular] | several | - | KLMA_30728 | -
diffusion: beta-D-glucose [e]<=>[c] | beta-D-glucose [extracellular] => beta-D-glucose [cytoplasm] | several | - | KLMA_80005 | -
diffusion: beta-D-glucose [e]<=>[c] | beta-D-glucose [cytoplasm] => beta-D-glucose [extracellular] | several | - | KLMA_80005 | -
diffusion: beta-D-glucose [e]<=>[c] | beta-D-glucose [extracellular] => beta-D-glucose [cytoplasm] | several | - | KLMA_20638 | -
diffusion: beta-D-glucose [e]<=>[c] | beta-D-glucose [cytoplasm] => beta-D-glucose [extracellular] | several | - | KLMA_20638 | -
diffusion: beta-D-glucose [e]<=>[c] | beta-D-glucose [extracellular] => beta-D-glucose [cytoplasm] | several | - | KLMA_50363 | -
diffusion: beta-D-glucose [e]<=>[c] | beta-D-glucose [cytoplasm] => beta-D-glucose [extracellular] | several | - | KLMA_50363 | -
diffusion: beta-D-glucose [e]<=>[c] | beta-D-glucose [extracellular] => beta-D-glucose [cytoplasm] | several | - | KLMA_10545 | -
diffusion: beta-D-glucose [e]<=>[c] | beta-D-glucose [cytoplasm] => beta-D-glucose [extracellular] | several | - | KLMA_10545 | -
diffusion: beta-D-glucose [e]<=>[c] | beta-D-glucose [extracellular] => beta-D-glucose [cytoplasm] | several | - | KLMA_50364 | -
diffusion: beta-D-glucose [e]<=>[c] | beta-D-glucose [cytoplasm] => beta-D-glucose [extracellular] | several | - | KLMA_50364 | -
diffusion: beta-D-glucose [e]<=>[c] | beta-D-glucose [extracellular] => beta-D-glucose [cytoplasm] | several | - | KLMA_60507 | -
diffusion: beta-D-glucose [e]<=>[c] | beta-D-glucose [cytoplasm] => beta-D-glucose [extracellular] | several | - | KLMA_60507 | -
diffusion: beta-D-glucose [e]<=>[c] | beta-D-glucose [extracellular] => beta-D-glucose [cytoplasm] | several | - | KLMA_30607 | -
diffusion: beta-D-glucose [e]<=>[c] | beta-D-glucose [cytoplasm] => beta-D-glucose [extracellular] | several | - | KLMA_30607 | -
diffusion: beta-D-glucose [e]<=>[c] | beta-D-glucose [extracellular] => beta-D-glucose [cytoplasm] | several | - | KLMA_60180 | -
diffusion: beta-D-glucose [e]<=>[c] | beta-D-glucose [cytoplasm] => beta-D-glucose [extracellular] | several | - | KLMA_60180 | -
diffusion: beta-D-glucose [e]<=>[c] | beta-D-glucose [extracellular] => beta-D-glucose [cytoplasm] | several | - | KLMA_40096 | -
diffusion: beta-D-glucose [e]<=>[c] | beta-D-glucose [cytoplasm] => beta-D-glucose [extracellular] | several | - | KLMA_40096 | -
diffusion: beta-D-glucose [e]<=>[c] | beta-D-glucose [extracellular] => beta-D-glucose [cytoplasm] | several | - | KLMA_20544 | -
diffusion: beta-D-glucose [e]<=>[c] | beta-D-glucose [cytoplasm] => beta-D-glucose [extracellular] | several | - | KLMA_20544 | -
diffusion: beta-D-glucose [e]<=>[c] | beta-D-glucose [extracellular] => beta-D-glucose [cytoplasm] | several | - | KLMA_70145 | -
diffusion: beta-D-glucose [e]<=>[c] | beta-D-glucose [cytoplasm] => beta-D-glucose [extracellular] | several | - | KLMA_70145 | -
diffusion: beta-D-glucose [e]<=>[c] | beta-D-glucose [extracellular] => beta-D-glucose [cytoplasm] | several | - | KLMA_80101 | -
diffusion: beta-D-glucose [e]<=>[c] | beta-D-glucose [cytoplasm] => beta-D-glucose [extracellular] | several | - | KLMA_80101 | -
diffusion: beta-D-glucose [e]<=>[c] | beta-D-glucose [extracellular] => beta-D-glucose [cytoplasm] | several | - | KLMA_10546 | -
diffusion: beta-D-glucose [e]<=>[c] | beta-D-glucose [cytoplasm] => beta-D-glucose [extracellular] | several | - | KLMA_10546 | -
diffusion: beta-D-glucose [e]<=>[c] | beta-D-glucose [extracellular] => beta-D-glucose [cytoplasm] | several | - | KLMA_10547 | -
diffusion: beta-D-glucose [e]<=>[c] | beta-D-glucose [cytoplasm] => beta-D-glucose [extracellular] | several | - | KLMA_10547 | -
diffusion: beta-D-glucose [e]<=>[c] | beta-D-glucose [extracellular] => beta-D-glucose [cytoplasm] | several | - | KLMA_50032 | -
diffusion: beta-D-glucose [e]<=>[c] | beta-D-glucose [cytoplasm] => beta-D-glucose [extracellular] | several | - | KLMA_50032 | -
diffusion: beta-D-glucose [e]<=>[c] | beta-D-glucose [extracellular] => beta-D-glucose [cytoplasm] | several | - | KLMA_80389 | -
diffusion: beta-D-glucose [e]<=>[c] | beta-D-glucose [cytoplasm] => beta-D-glucose [extracellular] | several | - | KLMA_80389 | -
diffusion: beta-D-glucose [e]<=>[c] | beta-D-glucose [extracellular] => beta-D-glucose [cytoplasm] | several | - | KLMA_70003 | -
diffusion: beta-D-glucose [e]<=>[c] | beta-D-glucose [cytoplasm] => beta-D-glucose [extracellular] | several | - | KLMA_70003 | -
diffusion: beta-D-glucose [e]<=>[c] | beta-D-glucose [extracellular] => beta-D-glucose [cytoplasm] | several | - | KLMA_80273 | -
diffusion: beta-D-glucose [e]<=>[c] | beta-D-glucose [cytoplasm] => beta-D-glucose [extracellular] | several | - | KLMA_80273 | -
diffusion: beta-D-glucose [e]<=>[c] | beta-D-glucose [extracellular] => beta-D-glucose [cytoplasm] | several | - | KLMA_50360 | -
diffusion: beta-D-glucose [e]<=>[c] | beta-D-glucose [cytoplasm] => beta-D-glucose [extracellular] | several | - | KLMA_50360 | -
diffusion: beta-D-glucose [e]<=>[c] | beta-D-glucose [extracellular] => beta-D-glucose [cytoplasm] | several | - | KLMA_50361 | -
diffusion: beta-D-glucose [e]<=>[c] | beta-D-glucose [cytoplasm] => beta-D-glucose [extracellular] | several | - | KLMA_50361 | -
symport: cellobiose, H+ [e]<=>[c] | H+ [extracellular] + cellobiose [extracellular] => H+ [cytoplasm] + cellobiose [cytoplasm] | several | - | KLMA_20580 | -
symport: cellobiose, H+ [e]<=>[c] | H+ [cytoplasm] + cellobiose [cytoplasm] => H+ [extracellular] + cellobiose [extracellular] | several | - | KLMA_20580 | -
symport: cellobiose, H+ [e]<=>[c] | H+ [extracellular] + cellobiose [extracellular] => H+ [cytoplasm] + cellobiose [cytoplasm] | several | - | KLMA_20638 | -
symport: cellobiose, H+ [e]<=>[c] | H+ [cytoplasm] + cellobiose [cytoplasm] => H+ [extracellular] + cellobiose [extracellular] | several | - | KLMA_20638 | -
symport: cellobiose, H+ [e]<=>[c] | H+ [extracellular] + cellobiose [extracellular] => H+ [cytoplasm] + cellobiose [cytoplasm] | several | - | KLMA_50363 | -
symport: cellobiose, H+ [e]<=>[c] | H+ [cytoplasm] + cellobiose [cytoplasm] => H+ [extracellular] + cellobiose [extracellular] | several | - | KLMA_50363 | -
symport: cellobiose, H+ [e]<=>[c] | H+ [extracellular] + cellobiose [extracellular] => H+ [cytoplasm] + cellobiose [cytoplasm] | several | - | KLMA_50364 | -
symport: cellobiose, H+ [e]<=>[c] | H+ [cytoplasm] + cellobiose [cytoplasm] => H+ [extracellular] + cellobiose [extracellular] | several | - | KLMA_50364 | -
symport: cellobiose, H+ [e]<=>[c] | H+ [extracellular] + cellobiose [extracellular] => H+ [cytoplasm] + cellobiose [cytoplasm] | several | - | KLMA_60507 | -
symport: cellobiose, H+ [e]<=>[c] | H+ [cytoplasm] + cellobiose [cytoplasm] => H+ [extracellular] + cellobiose [extracellular] | several | - | KLMA_60507 | -
symport: cellobiose, H+ [e]<=>[c] | H+ [extracellular] + cellobiose [extracellular] => H+ [cytoplasm] + cellobiose [cytoplasm] | several | - | KLMA_80101 | -
symport: cellobiose, H+ [e]<=>[c] | H+ [cytoplasm] + cellobiose [cytoplasm] => H+ [extracellular] + cellobiose [extracellular] | several | - | KLMA_80101 | -
symport: cellobiose, H+ [e]<=>[c] | H+ [extracellular] + cellobiose [extracellular] => H+ [cytoplasm] + cellobiose [cytoplasm] | several | - | KLMA_10545 | -
symport: cellobiose, H+ [e]<=>[c] | H+ [cytoplasm] + cellobiose [cytoplasm] => H+ [extracellular] + cellobiose [extracellular] | several | - | KLMA_10545 | -
symport: cellobiose, H+ [e]<=>[c] | H+ [extracellular] + cellobiose [extracellular] => H+ [cytoplasm] + cellobiose [cytoplasm] | several | - | KLMA_10546 | -
symport: cellobiose, H+ [e]<=>[c] | H+ [cytoplasm] + cellobiose [cytoplasm] => H+ [extracellular] + cellobiose [extracellular] | several | - | KLMA_10546 | -
symport: cellobiose, H+ [e]<=>[c] | H+ [extracellular] + cellobiose [extracellular] => H+ [cytoplasm] + cellobiose [cytoplasm] | several | - | KLMA_10547 | -
symport: cellobiose, H+ [e]<=>[c] | H+ [cytoplasm] + cellobiose [cytoplasm] => H+ [extracellular] + cellobiose [extracellular] | several | - | KLMA_10547 | -
symport: cellobiose, H+ [e]<=>[c] | H+ [extracellular] + cellobiose [extracellular] => H+ [cytoplasm] + cellobiose [cytoplasm] | several | - | KLMA_50032 | -
symport: cellobiose, H+ [e]<=>[c] | H+ [cytoplasm] + cellobiose [cytoplasm] => H+ [extracellular] + cellobiose [extracellular] | several | - | KLMA_50032 | -
symport: cellobiose, H+ [e]<=>[c] | H+ [extracellular] + cellobiose [extracellular] => H+ [cytoplasm] + cellobiose [cytoplasm] | several | - | KLMA_80389 | -
symport: cellobiose, H+ [e]<=>[c] | H+ [cytoplasm] + cellobiose [cytoplasm] => H+ [extracellular] + cellobiose [extracellular] | several | - | KLMA_80389 | -
symport: cellobiose, H+ [e]<=>[c] | H+ [extracellular] + cellobiose [extracellular] => H+ [cytoplasm] + cellobiose [cytoplasm] | several | - | KLMA_70003 | -
symport: cellobiose, H+ [e]<=>[c] | H+ [cytoplasm] + cellobiose [cytoplasm] => H+ [extracellular] + cellobiose [extracellular] | several | - | KLMA_70003 | -
symport: cellobiose, H+ [e]<=>[c] | H+ [extracellular] + cellobiose [extracellular] => H+ [cytoplasm] + cellobiose [cytoplasm] | several | - | KLMA_50360 | -
symport: cellobiose, H+ [e]<=>[c] | H+ [cytoplasm] + cellobiose [cytoplasm] => H+ [extracellular] + cellobiose [extracellular] | several | - | KLMA_50360 | -
symport: cellobiose, H+ [e]<=>[c] | H+ [extracellular] + cellobiose [extracellular] => H+ [cytoplasm] + cellobiose [cytoplasm] | several | - | KLMA_50361 | -
symport: cellobiose, H+ [e]<=>[c] | H+ [cytoplasm] + cellobiose [cytoplasm] => H+ [extracellular] + cellobiose [extracellular] | several | - | KLMA_50361 | -
symport: cellobiose, H+ [e]<=>[c] | H+ [extracellular] + cellobiose [extracellular] => H+ [cytoplasm] + cellobiose [cytoplasm] | several | - | KLMA_50362 | -
symport: cellobiose, H+ [e]<=>[c] | H+ [cytoplasm] + cellobiose [cytoplasm] => H+ [extracellular] + cellobiose [extracellular] | several | - | KLMA_50362 | -
symport: D-arabinose, H+ [e]<=>[c] | H+ [extracellular] + D-arabinose [extracellular] => H+ [cytoplasm] + D-arabinose [cytoplasm] | several | - | KLMA_50362 | -
symport: D-arabinose, H+ [e]<=>[c] | H+ [cytoplasm] + D-arabinose [cytoplasm] => H+ [extracellular] + D-arabinose [extracellular] | several | - | KLMA_50362 | -
symport: D-arabinose, H+ [e]<=>[c] | H+ [extracellular] + D-arabinose [extracellular] => H+ [cytoplasm] + D-arabinose [cytoplasm] | several | - | KLMA_20402 | -
symport: D-arabinose, H+ [e]<=>[c] | H+ [cytoplasm] + D-arabinose [cytoplasm] => H+ [extracellular] + D-arabinose [extracellular] | several | - | KLMA_20402 | -
symport: D-arabinose, H+ [e]<=>[c] | H+ [extracellular] + D-arabinose [extracellular] => H+ [cytoplasm] + D-arabinose [cytoplasm] | several | - | KLMA_20580 | -
symport: D-arabinose, H+ [e]<=>[c] | H+ [cytoplasm] + D-arabinose [cytoplasm] => H+ [extracellular] + D-arabinose [extracellular] | several | - | KLMA_20580 | -
symport: D-arabinose, H+ [e]<=>[c] | H+ [extracellular] + D-arabinose [extracellular] => H+ [cytoplasm] + D-arabinose [cytoplasm] | several | - | KLMA_70050 | -
symport: D-arabinose, H+ [e]<=>[c] | H+ [cytoplasm] + D-arabinose [cytoplasm] => H+ [extracellular] + D-arabinose [extracellular] | several | - | KLMA_70050 | -
symport: D-arabinose, H+ [e]<=>[c] | H+ [extracellular] + D-arabinose [extracellular] => H+ [cytoplasm] + D-arabinose [cytoplasm] | several | - | KLMA_20830 | -
symport: D-arabinose, H+ [e]<=>[c] | H+ [cytoplasm] + D-arabinose [cytoplasm] => H+ [extracellular] + D-arabinose [extracellular] | several | - | KLMA_20830 | -
symport: D-arabinose, H+ [e]<=>[c] | H+ [extracellular] + D-arabinose [extracellular] => H+ [cytoplasm] + D-arabinose [cytoplasm] | several | - | KLMA_30010 | -
symport: D-arabinose, H+ [e]<=>[c] | H+ [cytoplasm] + D-arabinose [cytoplasm] => H+ [extracellular] + D-arabinose [extracellular] | several | - | KLMA_30010 | -
symport: D-arabinose, H+ [e]<=>[c] | H+ [extracellular] + D-arabinose [extracellular] => H+ [cytoplasm] + D-arabinose [cytoplasm] | several | - | KLMA_30728 | -
symport: D-arabinose, H+ [e]<=>[c] | H+ [cytoplasm] + D-arabinose [cytoplasm] => H+ [extracellular] + D-arabinose [extracellular] | several | - | KLMA_30728 | -
symport: D-arabinose, H+ [e]<=>[c] | H+ [extracellular] + D-arabinose [extracellular] => H+ [cytoplasm] + D-arabinose [cytoplasm] | several | - | KLMA_80005 | -
symport: D-arabinose, H+ [e]<=>[c] | H+ [cytoplasm] + D-arabinose [cytoplasm] => H+ [extracellular] + D-arabinose [extracellular] | several | - | KLMA_80005 | -
symport: D-arabinose, H+ [e]<=>[c] | H+ [extracellular] + D-arabinose [extracellular] => H+ [cytoplasm] + D-arabinose [cytoplasm] | several | - | KLMA_20638 | -
symport: D-arabinose, H+ [e]<=>[c] | H+ [cytoplasm] + D-arabinose [cytoplasm] => H+ [extracellular] + D-arabinose [extracellular] | several | - | KLMA_20638 | -
symport: D-arabinose, H+ [e]<=>[c] | H+ [extracellular] + D-arabinose [extracellular] => H+ [cytoplasm] + D-arabinose [cytoplasm] | several | - | KLMA_50363 | -
symport: D-arabinose, H+ [e]<=>[c] | H+ [cytoplasm] + D-arabinose [cytoplasm] => H+ [extracellular] + D-arabinose [extracellular] | several | - | KLMA_50363 | -
symport: D-arabinose, H+ [e]<=>[c] | H+ [extracellular] + D-arabinose [extracellular] => H+ [cytoplasm] + D-arabinose [cytoplasm] | several | - | KLMA_10545 | -
symport: D-arabinose, H+ [e]<=>[c] | H+ [cytoplasm] + D-arabinose [cytoplasm] => H+ [extracellular] + D-arabinose [extracellular] | several | - | KLMA_10545 | -
symport: D-arabinose, H+ [e]<=>[c] | H+ [extracellular] + D-arabinose [extracellular] => H+ [cytoplasm] + D-arabinose [cytoplasm] | several | - | KLMA_50364 | -
symport: D-arabinose, H+ [e]<=>[c] | H+ [cytoplasm] + D-arabinose [cytoplasm] => H+ [extracellular] + D-arabinose [extracellular] | several | - | KLMA_50364 | -
symport: D-arabinose, H+ [e]<=>[c] | H+ [extracellular] + D-arabinose [extracellular] => H+ [cytoplasm] + D-arabinose [cytoplasm] | several | - | KLMA_60507 | -
symport: D-arabinose, H+ [e]<=>[c] | H+ [cytoplasm] + D-arabinose [cytoplasm] => H+ [extracellular] + D-arabinose [extracellular] | several | - | KLMA_60507 | -
symport: D-arabinose, H+ [e]<=>[c] | H+ [extracellular] + D-arabinose [extracellular] => H+ [cytoplasm] + D-arabinose [cytoplasm] | several | - | KLMA_30607 | -
symport: D-arabinose, H+ [e]<=>[c] | H+ [cytoplasm] + D-arabinose [cytoplasm] => H+ [extracellular] + D-arabinose [extracellular] | several | - | KLMA_30607 | -
symport: D-arabinose, H+ [e]<=>[c] | H+ [extracellular] + D-arabinose [extracellular] => H+ [cytoplasm] + D-arabinose [cytoplasm] | several | - | KLMA_60180 | -
symport: D-arabinose, H+ [e]<=>[c] | H+ [cytoplasm] + D-arabinose [cytoplasm] => H+ [extracellular] + D-arabinose [extracellular] | several | - | KLMA_60180 | -
symport: D-arabinose, H+ [e]<=>[c] | H+ [extracellular] + D-arabinose [extracellular] => H+ [cytoplasm] + D-arabinose [cytoplasm] | several | - | KLMA_70145 | -
symport: D-arabinose, H+ [e]<=>[c] | H+ [cytoplasm] + D-arabinose [cytoplasm] => H+ [extracellular] + D-arabinose [extracellular] | several | - | KLMA_70145 | -
symport: D-arabinose, H+ [e]<=>[c] | H+ [extracellular] + D-arabinose [extracellular] => H+ [cytoplasm] + D-arabinose [cytoplasm] | several | - | KLMA_80101 | -
symport: D-arabinose, H+ [e]<=>[c] | H+ [cytoplasm] + D-arabinose [cytoplasm] => H+ [extracellular] + D-arabinose [extracellular] | several | - | KLMA_80101 | -
symport: D-arabinose, H+ [e]<=>[c] | H+ [extracellular] + D-arabinose [extracellular] => H+ [cytoplasm] + D-arabinose [cytoplasm] | several | - | KLMA_10546 | -
symport: D-arabinose, H+ [e]<=>[c] | H+ [cytoplasm] + D-arabinose [cytoplasm] => H+ [extracellular] + D-arabinose [extracellular] | several | - | KLMA_10546 | -
symport: D-arabinose, H+ [e]<=>[c] | H+ [extracellular] + D-arabinose [extracellular] => H+ [cytoplasm] + D-arabinose [cytoplasm] | several | - | KLMA_10547 | -
symport: D-arabinose, H+ [e]<=>[c] | H+ [cytoplasm] + D-arabinose [cytoplasm] => H+ [extracellular] + D-arabinose [extracellular] | several | - | KLMA_10547 | -
symport: D-arabinose, H+ [e]<=>[c] | H+ [extracellular] + D-arabinose [extracellular] => H+ [cytoplasm] + D-arabinose [cytoplasm] | several | - | KLMA_50032 | -
symport: D-arabinose, H+ [e]<=>[c] | H+ [cytoplasm] + D-arabinose [cytoplasm] => H+ [extracellular] + D-arabinose [extracellular] | several | - | KLMA_50032 | -
symport: D-arabinose, H+ [e]<=>[c] | H+ [extracellular] + D-arabinose [extracellular] => H+ [cytoplasm] + D-arabinose [cytoplasm] | several | - | KLMA_80389 | -
symport: D-arabinose, H+ [e]<=>[c] | H+ [cytoplasm] + D-arabinose [cytoplasm] => H+ [extracellular] + D-arabinose [extracellular] | several | - | KLMA_80389 | -
symport: D-arabinose, H+ [e]<=>[c] | H+ [extracellular] + D-arabinose [extracellular] => H+ [cytoplasm] + D-arabinose [cytoplasm] | several | - | KLMA_70003 | -
symport: D-arabinose, H+ [e]<=>[c] | H+ [cytoplasm] + D-arabinose [cytoplasm] => H+ [extracellular] + D-arabinose [extracellular] | several | - | KLMA_70003 | -
symport: D-arabinose, H+ [e]<=>[c] | H+ [extracellular] + D-arabinose [extracellular] => H+ [cytoplasm] + D-arabinose [cytoplasm] | several | - | KLMA_80273 | -
symport: D-arabinose, H+ [e]<=>[c] | H+ [cytoplasm] + D-arabinose [cytoplasm] => H+ [extracellular] + D-arabinose [extracellular] | several | - | KLMA_80273 | -
symport: D-arabinose, H+ [e]<=>[c] | H+ [extracellular] + D-arabinose [extracellular] => H+ [cytoplasm] + D-arabinose [cytoplasm] | several | - | KLMA_50360 | -
symport: D-arabinose, H+ [e]<=>[c] | H+ [cytoplasm] + D-arabinose [cytoplasm] => H+ [extracellular] + D-arabinose [extracellular] | several | - | KLMA_50360 | -
symport: D-arabinose, H+ [e]<=>[c] | H+ [extracellular] + D-arabinose [extracellular] => H+ [cytoplasm] + D-arabinose [cytoplasm] | several | - | KLMA_50361 | -
symport: D-arabinose, H+ [e]<=>[c] | H+ [cytoplasm] + D-arabinose [cytoplasm] => H+ [extracellular] + D-arabinose [extracellular] | several | - | KLMA_50361 | -
symport: D-galactose, H+ [e]<=>[c] | H+ [extracellular] + D-galactose [extracellular] => H+ [cytoplasm] + D-galactose [cytoplasm] | several | - | KLMA_50362 | -
symport: D-galactose, H+ [e]<=>[c] | H+ [cytoplasm] + D-galactose [cytoplasm] => H+ [extracellular] + D-galactose [extracellular] | several | - | KLMA_50362 | -
symport: D-galactose, H+ [e]<=>[c] | H+ [extracellular] + D-galactose [extracellular] => H+ [cytoplasm] + D-galactose [cytoplasm] | several | - | KLMA_20402 | -
symport: D-galactose, H+ [e]<=>[c] | H+ [cytoplasm] + D-galactose [cytoplasm] => H+ [extracellular] + D-galactose [extracellular] | several | - | KLMA_20402 | -
symport: D-galactose, H+ [e]<=>[c] | H+ [extracellular] + D-galactose [extracellular] => H+ [cytoplasm] + D-galactose [cytoplasm] | several | - | KLMA_20580 | -
symport: D-galactose, H+ [e]<=>[c] | H+ [cytoplasm] + D-galactose [cytoplasm] => H+ [extracellular] + D-galactose [extracellular] | several | - | KLMA_20580 | -
symport: D-galactose, H+ [e]<=>[c] | H+ [extracellular] + D-galactose [extracellular] => H+ [cytoplasm] + D-galactose [cytoplasm] | several | - | KLMA_70050 | -
symport: D-galactose, H+ [e]<=>[c] | H+ [cytoplasm] + D-galactose [cytoplasm] => H+ [extracellular] + D-galactose [extracellular] | several | - | KLMA_70050 | -
symport: D-galactose, H+ [e]<=>[c] | H+ [extracellular] + D-galactose [extracellular] => H+ [cytoplasm] + D-galactose [cytoplasm] | several | - | KLMA_20830 | -
symport: D-galactose, H+ [e]<=>[c] | H+ [cytoplasm] + D-galactose [cytoplasm] => H+ [extracellular] + D-galactose [extracellular] | several | - | KLMA_20830 | -
symport: D-galactose, H+ [e]<=>[c] | H+ [extracellular] + D-galactose [extracellular] => H+ [cytoplasm] + D-galactose [cytoplasm] | several | - | KLMA_30010 | -
symport: D-galactose, H+ [e]<=>[c] | H+ [cytoplasm] + D-galactose [cytoplasm] => H+ [extracellular] + D-galactose [extracellular] | several | - | KLMA_30010 | -
symport: D-galactose, H+ [e]<=>[c] | H+ [extracellular] + D-galactose [extracellular] => H+ [cytoplasm] + D-galactose [cytoplasm] | several | - | KLMA_30728 | -
symport: D-galactose, H+ [e]<=>[c] | H+ [cytoplasm] + D-galactose [cytoplasm] => H+ [extracellular] + D-galactose [extracellular] | several | - | KLMA_30728 | -
symport: D-galactose, H+ [e]<=>[c] | H+ [extracellular] + D-galactose [extracellular] => H+ [cytoplasm] + D-galactose [cytoplasm] | several | - | KLMA_80005 | -
symport: D-galactose, H+ [e]<=>[c] | H+ [cytoplasm] + D-galactose [cytoplasm] => H+ [extracellular] + D-galactose [extracellular] | several | - | KLMA_80005 | -
symport: D-galactose, H+ [e]<=>[c] | H+ [extracellular] + D-galactose [extracellular] => H+ [cytoplasm] + D-galactose [cytoplasm] | several | - | KLMA_20638 | -
symport: D-galactose, H+ [e]<=>[c] | H+ [cytoplasm] + D-galactose [cytoplasm] => H+ [extracellular] + D-galactose [extracellular] | several | - | KLMA_20638 | -
symport: D-galactose, H+ [e]<=>[c] | H+ [extracellular] + D-galactose [extracellular] => H+ [cytoplasm] + D-galactose [cytoplasm] | several | - | KLMA_50363 | -
symport: D-galactose, H+ [e]<=>[c] | H+ [cytoplasm] + D-galactose [cytoplasm] => H+ [extracellular] + D-galactose [extracellular] | several | - | KLMA_50363 | -
symport: D-galactose, H+ [e]<=>[c] | H+ [extracellular] + D-galactose [extracellular] => H+ [cytoplasm] + D-galactose [cytoplasm] | several | - | KLMA_10545 | -
symport: D-galactose, H+ [e]<=>[c] | H+ [cytoplasm] + D-galactose [cytoplasm] => H+ [extracellular] + D-galactose [extracellular] | several | - | KLMA_10545 | -
symport: D-galactose, H+ [e]<=>[c] | H+ [extracellular] + D-galactose [extracellular] => H+ [cytoplasm] + D-galactose [cytoplasm] | several | - | KLMA_50364 | -
symport: D-galactose, H+ [e]<=>[c] | H+ [cytoplasm] + D-galactose [cytoplasm] => H+ [extracellular] + D-galactose [extracellular] | several | - | KLMA_50364 | -
symport: D-galactose, H+ [e]<=>[c] | H+ [extracellular] + D-galactose [extracellular] => H+ [cytoplasm] + D-galactose [cytoplasm] | several | - | KLMA_60507 | -
symport: D-galactose, H+ [e]<=>[c] | H+ [cytoplasm] + D-galactose [cytoplasm] => H+ [extracellular] + D-galactose [extracellular] | several | - | KLMA_60507 | -
symport: D-galactose, H+ [e]<=>[c] | H+ [extracellular] + D-galactose [extracellular] => H+ [cytoplasm] + D-galactose [cytoplasm] | several | - | KLMA_30607 | -
symport: D-galactose, H+ [e]<=>[c] | H+ [cytoplasm] + D-galactose [cytoplasm] => H+ [extracellular] + D-galactose [extracellular] | several | - | KLMA_30607 | -
symport: D-galactose, H+ [e]<=>[c] | H+ [extracellular] + D-galactose [extracellular] => H+ [cytoplasm] + D-galactose [cytoplasm] | several | - | KLMA_60180 | -
symport: D-galactose, H+ [e]<=>[c] | H+ [cytoplasm] + D-galactose [cytoplasm] => H+ [extracellular] + D-galactose [extracellular] | several | - | KLMA_60180 | -
symport: D-galactose, H+ [e]<=>[c] | H+ [extracellular] + D-galactose [extracellular] => H+ [cytoplasm] + D-galactose [cytoplasm] | several | - | KLMA_70145 | -
symport: D-galactose, H+ [e]<=>[c] | H+ [cytoplasm] + D-galactose [cytoplasm] => H+ [extracellular] + D-galactose [extracellular] | several | - | KLMA_70145 | -
symport: D-galactose, H+ [e]<=>[c] | H+ [extracellular] + D-galactose [extracellular] => H+ [cytoplasm] + D-galactose [cytoplasm] | several | - | KLMA_80101 | -
symport: D-galactose, H+ [e]<=>[c] | H+ [cytoplasm] + D-galactose [cytoplasm] => H+ [extracellular] + D-galactose [extracellular] | several | - | KLMA_80101 | -
symport: D-galactose, H+ [e]<=>[c] | H+ [extracellular] + D-galactose [extracellular] => H+ [cytoplasm] + D-galactose [cytoplasm] | several | - | KLMA_10546 | -
symport: D-galactose, H+ [e]<=>[c] | H+ [cytoplasm] + D-galactose [cytoplasm] => H+ [extracellular] + D-galactose [extracellular] | several | - | KLMA_10546 | -
symport: D-galactose, H+ [e]<=>[c] | H+ [extracellular] + D-galactose [extracellular] => H+ [cytoplasm] + D-galactose [cytoplasm] | several | - | KLMA_10547 | -
symport: D-galactose, H+ [e]<=>[c] | H+ [cytoplasm] + D-galactose [cytoplasm] => H+ [extracellular] + D-galactose [extracellular] | several | - | KLMA_10547 | -
symport: D-galactose, H+ [e]<=>[c] | H+ [extracellular] + D-galactose [extracellular] => H+ [cytoplasm] + D-galactose [cytoplasm] | several | - | KLMA_50032 | -
symport: D-galactose, H+ [e]<=>[c] | H+ [cytoplasm] + D-galactose [cytoplasm] => H+ [extracellular] + D-galactose [extracellular] | several | - | KLMA_50032 | -
symport: D-galactose, H+ [e]<=>[c] | H+ [extracellular] + D-galactose [extracellular] => H+ [cytoplasm] + D-galactose [cytoplasm] | several | - | KLMA_80389 | -
symport: D-galactose, H+ [e]<=>[c] | H+ [cytoplasm] + D-galactose [cytoplasm] => H+ [extracellular] + D-galactose [extracellular] | several | - | KLMA_80389 | -
symport: D-galactose, H+ [e]<=>[c] | H+ [extracellular] + D-galactose [extracellular] => H+ [cytoplasm] + D-galactose [cytoplasm] | several | - | KLMA_70003 | -
symport: D-galactose, H+ [e]<=>[c] | H+ [cytoplasm] + D-galactose [cytoplasm] => H+ [extracellular] + D-galactose [extracellular] | several | - | KLMA_70003 | -
symport: D-galactose, H+ [e]<=>[c] | H+ [extracellular] + D-galactose [extracellular] => H+ [cytoplasm] + D-galactose [cytoplasm] | several | - | KLMA_80273 | -
symport: D-galactose, H+ [e]<=>[c] | H+ [cytoplasm] + D-galactose [cytoplasm] => H+ [extracellular] + D-galactose [extracellular] | several | - | KLMA_80273 | -
symport: D-galactose, H+ [e]<=>[c] | H+ [extracellular] + D-galactose [extracellular] => H+ [cytoplasm] + D-galactose [cytoplasm] | several | - | KLMA_50360 | -
symport: D-galactose, H+ [e]<=>[c] | H+ [cytoplasm] + D-galactose [cytoplasm] => H+ [extracellular] + D-galactose [extracellular] | several | - | KLMA_50360 | -
symport: D-galactose, H+ [e]<=>[c] | H+ [extracellular] + D-galactose [extracellular] => H+ [cytoplasm] + D-galactose [cytoplasm] | several | - | KLMA_50361 | -
symport: D-galactose, H+ [e]<=>[c] | H+ [cytoplasm] + D-galactose [cytoplasm] => H+ [extracellular] + D-galactose [extracellular] | several | - | KLMA_50361 | -
diffusion: D-galactose [e]<=>[c] | D-galactose [extracellular] => D-galactose [cytoplasm] | several | - | KLMA_50362 | -
diffusion: D-galactose [e]<=>[c] | D-galactose [cytoplasm] => D-galactose [extracellular] | several | - | KLMA_50362 | -
diffusion: D-galactose [e]<=>[c] | D-galactose [extracellular] => D-galactose [cytoplasm] | several | - | KLMA_20402 | -
diffusion: D-galactose [e]<=>[c] | D-galactose [cytoplasm] => D-galactose [extracellular] | several | - | KLMA_20402 | -
diffusion: D-galactose [e]<=>[c] | D-galactose [extracellular] => D-galactose [cytoplasm] | several | - | KLMA_20580 | -
diffusion: D-galactose [e]<=>[c] | D-galactose [cytoplasm] => D-galactose [extracellular] | several | - | KLMA_20580 | -
diffusion: D-galactose [e]<=>[c] | D-galactose [extracellular] => D-galactose [cytoplasm] | several | - | KLMA_70050 | -
diffusion: D-galactose [e]<=>[c] | D-galactose [cytoplasm] => D-galactose [extracellular] | several | - | KLMA_70050 | -
diffusion: D-galactose [e]<=>[c] | D-galactose [extracellular] => D-galactose [cytoplasm] | several | - | KLMA_20830 | -
diffusion: D-galactose [e]<=>[c] | D-galactose [cytoplasm] => D-galactose [extracellular] | several | - | KLMA_20830 | -
diffusion: D-galactose [e]<=>[c] | D-galactose [extracellular] => D-galactose [cytoplasm] | several | - | KLMA_30010 | -
diffusion: D-galactose [e]<=>[c] | D-galactose [cytoplasm] => D-galactose [extracellular] | several | - | KLMA_30010 | -
diffusion: D-galactose [e]<=>[c] | D-galactose [extracellular] => D-galactose [cytoplasm] | several | - | KLMA_30728 | -
diffusion: D-galactose [e]<=>[c] | D-galactose [cytoplasm] => D-galactose [extracellular] | several | - | KLMA_30728 | -
diffusion: D-galactose [e]<=>[c] | D-galactose [extracellular] => D-galactose [cytoplasm] | several | - | KLMA_80005 | -
diffusion: D-galactose [e]<=>[c] | D-galactose [cytoplasm] => D-galactose [extracellular] | several | - | KLMA_80005 | -
diffusion: D-galactose [e]<=>[c] | D-galactose [extracellular] => D-galactose [cytoplasm] | several | - | KLMA_20638 | -
diffusion: D-galactose [e]<=>[c] | D-galactose [cytoplasm] => D-galactose [extracellular] | several | - | KLMA_20638 | -
diffusion: D-galactose [e]<=>[c] | D-galactose [extracellular] => D-galactose [cytoplasm] | several | - | KLMA_50363 | -

Subsystem: Transport